One subsystem of EMBL GEMs Rubeoparvulum massiliense mt6, a genome-scale metabolic model of Rubeoparvulum massiliense mt6: 3 reactions and 6 genes.
The model file names no subsystems; reactions are grouped by the subsystem or pathway that their identifiers have in BiGG, VMH, KEGG or MetaCyc, so a group may be only a fragment of its pathway.

reaction | equation | compartment | EC | gene rule | PMID
Acyl-CoA dehydrogenase (butanoyl-CoA) | Crotonoyl-CoA + H+ + Nicotinamide adenine dinucleotide - reduced -> Butanoyl-CoA + Nicotinamide adenine dinucleotide | cytosol | 1.3.99.2 | WP_048600307.1 or WP_048601292.1 or WP_048601533.1 or WP_048601534.1 | -
Acyl-CoA dehydrogenase (hexanoyl-CoA) | H+ + Trans-Hex-2-enoyl-CoA + Nicotinamide adenine dinucleotide - reduced -> Hexanoyl-CoA (n-C6:0CoA) + Nicotinamide adenine dinucleotide | cytosol | 1.3.1.44 | WP_048601533.1 or WP_048601534.1 | -
Fatty acid  CoA ligase  tetradecanoate | ATP + Coenzyme A + Tetradecanoate (n-C14:0) -> AMP + Diphosphate + Tetradecanoyl-CoA (n-C14:0CoA) | cytosol | - | WP_048600526.1 or WP_082146911.1 | -

Genes: WP_048600307.1, WP_048601292.1, WP_048601533.1, WP_048601534.1, WP_048600526.1, WP_082146911.1

Subsystem: Fatty Acid Degradation